One subsystem of GCF_020709235.1 (pascalaldo/bigg_models_data), a genome-scale metabolic model of an organism or community that the file does not name: 3 reactions and 2 genes.
The model file names no subsystems; reactions are grouped by the subsystem or pathway that their identifiers have in BiGG, VMH, KEGG or MetaCyc, so a group may be only a fragment of its pathway.

reaction | equation | compartment | EC | gene rule | PMID
L-aspartate oxidase | L-Aspartate + NAD+ -> 2 H+ + Iminoaspartate + NADH | cytosol | 1.4.1.21 | CLOINNGCF_020709235_15185 | -
L-aspartate oxidase | L-Aspartate + NADP+ -> 2 H+ + Iminoaspartate + NADPH | cytosol | 1.4.1.21 | CLOINNGCF_020709235_15185 | -
NAPRTase (rev) | H+ + Nicotinate + 5-Phospho-alpha-D-ribose 1-diphosphate <-> Nicotinate D-ribonucleotide + Diphosphate | cytosol | 2.4.2.11 | CLOINNGCF_020709235_07450 | -

Subsystem: Nicotinate and nicotinamide metabolism